912594.4 (emmamglass/ProbioticsAndWomensHealth): Reactions with no subsystem
Organism: Mycolicibacterium iranicum
131 reactions and 304 genes.
Gene identifiers with a prefix, such as mro:MROS_1678, appear to be sequence matches in KEGG and can belong to other species.

- N-Acetyl-beta-D-glucosamine + ATP <-> 2-acetamido-2-deoxy-1-O-phosphonato-alpha-D-glucopyranose + ADP + H+ in the cytosol. ATP:N-acetyl-D-glucosamine 1-phosphotransferase (EC 2.7.1.162), encoded by mro:MROS_1678.
- Glycodeoxycholate + H2O <-> Deoxycholate + Glycine in the cytosol. Glycodeoxycholate amidohydrolase (EC 3.5.1.24), encoded by mmed:Mame_02196.
- 0.5 L-Alanine + 0.25 L-Arginine + 0.5 L-Asparagine + 0.5 L-Aspartate + 0.05 L-Cysteine + 0.25 L-Glutamine + 0.5 L-Glutamate + 0.5 Glycine + 0.05 L-Histidine + 0.5 L-Isoleucine + 0.5 L-Leucine + 0.5 L-Lysine + 0.25 L-Methionine + 0.5 L-Phenylalanine + 0.25 L-Proline + 0.5 L-Serine + 0.5 L-Threonine + 0.05 L-Tryptophan + 0.25 L-Tyrosine + 0.5 L-Valine + H2O + 20 ATP -> Protein biosynthesis + 20 ADP + 20 Phosphate in the cytosol. Protein biosynthesis, no gene assigned.
- 0.4 Protein biosynthesis + 0.15 RNA transcription + 0.05 DNA replication + 0.05 Lipid + 0.2 Cofactor Pool + 20 H2O + 20 ATP -> Biomass + 20 ADP + 20 Phosphate in the cytosol. Biomass Reaction, no gene assigned.
- Taurodeoxycholate + H2O <-> Taurine + Deoxycholate in the cytosol. Taurodeoxycholate amidohydrolase (EC 3.5.1.24), encoded by mmed:Mame_02196.
- 7,8-Dihydrobiopterin + NADP <-> Sepiapterin + NADPH + H+ in the cytosol. 7,8-Dihydrobiopterin:NADP+ oxidoreductase (EC 1.1.1.153), encoded by ccro:CMC5_043940.
- 2-Hydroxyethyl-ThPP + Pyruvate <-> TPP + (2S)-2-hydroxy-2-methyl-3-oxobutanoate in the cytosol. (S)-2-Acetolactate pyruvate-lyase (carboxylating) (EC 2.2.1.6), encoded by mauu:NCTC10437_00161 or mgi:Mflv_4238 or mva:Mvan_5213 or mva:Mvan_2122 or mauu:NCTC10437_04671 or aja:AJAP_05535.
- 2-Oxobutyrate + 2-Hydroxyethyl-ThPP <-> 2-Aceto-2-hydroxybutanoate + TPP in the cytosol. (S)-2-Aceto-2-hydroxybutanoate pyruvate-lyase (carboxylating) (EC 2.2.1.6), encoded by mauu:NCTC10437_00161 or mgi:Mflv_4238 or mva:Mvan_5213 or mva:Mvan_2122 or mauu:NCTC10437_04671 or aja:AJAP_05535.
- Pyruvate + 2-Hydroxyethyl-ThPP <-> TPP + ALCTT in the cytosol. 2-Acetolactate pyruvate-lyase (carboxylating) (EC 2.2.1.6), encoded by mauu:NCTC10437_00161 or mgi:Mflv_4238 or mva:Mvan_5213 or mva:Mvan_2122 or mauu:NCTC10437_04671 or aja:AJAP_05535.
- 2 GTP <-> cdiGMP + 2 PPi + 2 H+ in the cytosol. Pled (EC 2.7.7.65), encoded by rhs:A3Q41_00867 or bsto:C0V70_14585 or din:Selin_2550 or dti:Desti_0042 or wma:WM2015_2827 or pace:A6070_09885 or saq:Sare_0691 or rhb:NY08_1527 or nio:NITINOP_1194 or gei:GEI7407_1608 or ali:AZOLI_2108 or dej:AWY79_05165 or mbd:MEBOL_006620 or vai:BU251_08530 or orm:HTY61_05640 or rpod:E0E05_07375 or mmet:MCMEM_0128 or scl:sce8626 or mcw:A8L33_06330 or mrm:A7982_09144 or gtl:EP073_00665 or mbu:Mbur_2108 or mzi:HWN40_06070 or hoh:Hoch_0319 or fra:Francci3_2523 or swo:Swol_0600 or din:Selin_1676 or msl:Msil_0424 or agv:OJF2_25870 or slac:SKTS_23530 or syj:D082_17190 or fer:FNB15_15710 or lbi:LEPBI_p0053.
- H2O + cdiGMP <-> 5'-Phosphoguanylyl(3'->5')guanosine + H+ in the cytosol. Phosphodiesterase (Misleading) (EC 3.1.4.52), encoded by ccr:CC_3396 or eum:ECUMN_0354 or cse:Cseg_0294.
- 6-O-phosphonato-alpha-D-glucopyranose + NADP <-> NADPH + H+ + 6-phospho-D-glucono-1-5-lactone in the cytosol. Glucose 6-Phosphate Dehydrogenase (G6P-A) (EC 1.1.1.49), encoded by mauu:NCTC10437_00463 or mauu:NCTC10437_01948 or mdr:MDOR_16910.
- (25S)-3alpha,7alpha,12alpha-Trihydroxy-5beta-cholestan-26-oyl-CoA + FAD <-> 3alpha,7alpha,12alpha-Trihydroxy-5beta-cholest-24-enoyl-CoA + FADH2 in the cytosol. R04592 (EC 1.3.99.-), encoded by mva:Mvan_2342 or mva:Mvan_1944 or mlb:MLBr02563 or mjl:Mjls_4688.
- 3alpha,7alpha-Dihydroxy-5beta-cholestanoyl-CoA + FAD <-> 3alpha,7alpha-Dihydroxy-5beta-cholest-24-enoyl-CoA + FADH2 in the cytosol. rxn03129 (EC 1.3.99.-), encoded by mva:Mvan_2342 or mva:Mvan_1944 or mlb:MLBr02563 or mjl:Mjls_4688.
- L-methylmalonyl-CoA + Acyl-CoA + NADPH + 4 H+ <-> Multi-methyl-branched acyl-CoA + H2O + NADP + CoA + CO2 in the cytosol. Acyl-CoA:methylmalonyl-CoA C-acyltransferase (decarboxylating, oxoacyl- and enoyl-reducing) (EC 2.3.1.111), encoded by mshg:MSG_01621 or mshg:MSG_03827 or mtc:MT1218 or cpra:CPter91_5287.
- Vitamin K + NADH + H+ <-> Reduced Vitamin K + NAD in the cytosol. NADH:(quinone-acceptor) oxidoreductase (EC 1.6.5.2), encoded by rfs:C1I64_16725 or lez:GLE_2734 or smd:Smed_3499 or tbh:Tbon_12115 or das:Daes_0512 or afu:AF_0343 or muz:H4N58_00355 or mva:Mvan_2126 or sro:Sros_2210 or emg:BBD33_11400 or phw:G7075_11330 or dat:HRM2_16600.
- Cyanoglycoside + H2O <-> Cyanohydrin + D-Glucose in the cytosol. Cyanoglycoside glucohydrolase (EC 3.2.1.21), encoded by noa:BKM31_32915 or now:GBF35_11770 or mfol:DXT68_14260 or mauu:NCTC10437_05619 or lxy:O159_27230.
- Galactose + D-Glucose -> LACT + H2O in the cytosol. B-Galactosidase (EC 3.2.1.108, 3.2.1.23), encoded by myn:MyAD_22655 or mva:Mvan_5030 or mdu:MDUV_51600 or pgm:PGRAT_12305.
- 2 Obtusifoliol + 2 NADPH + 3 O2 -> 2 delta8,14 -Sterol + 2 H2O + 2 NADP + 2 Formate + 4 H+ in the cytosol. Sterol Nadph Oxygen Oxidoreductase 14 Methyl Cleaving, encoded by mrh:MycrhN_2410 or mah:MEALZ_0770 or mrm:A7982_00879 or sen:SACE_3928 or sini:GT972_07865 or kak:Kalk_07360 or samy:DB32_006288 or msm:MSMEG_5863.
- 2 Lanosterol + 2 NADPH + 3 O2 -> 2 4,4-Dimethyl-5alpha-cholesta-8,14,24-trien-3beta-ol + 2 H2O + 2 NADP + 2 Formate + 4 H+ in the cytosol. Lanosterol Nadph Oxygen Oxidoreductase 14 Methyl Cleaving, encoded by mrh:MycrhN_2410 or mah:MEALZ_0770 or mrm:A7982_00879 or sen:SACE_3928 or sini:GT972_07865 or kak:Kalk_07360 or samy:DB32_006288 or msm:MSMEG_5863.
- 2-Propyn-1-al + H2O + NAD <-> Propynoate + NADH + 2 H+ in the cytosol. 2-Propyn-1-al:NAD+ oxidoreductase (EC 1.2.1.3), encoded by mva:Mvan_4156 or mgo:AFA91_08340 or msp:Mspyr1_36850 or rop:ROP_pROB01-04030 or bxe:Bxe_A0172 or mauu:NCTC10437_01352 or mdu:MDUV_09910 or mdu:MDUV_09510 or mgi:Mflv_4119 or mgi:Mflv_1600 or mdu:MDUV_52250 or mauu:NCTC10437_00246 or mauu:NCTC10437_00103 or rme:Rmet_4856 or mdu:MDUV_29440.
- H2O2 + Methanol -> Formaldehyde + 2 H2O in the cytosol. Methanol Hydrogen Peroxide Oxidoreductase (EC 1.11.1.21, 1.11.1.6, 1.11.1.7), encoded by mva:Mvan_3201 or thk:CCZ27_02360 or mauu:NCTC10437_05241 or sct:SCAT_0269 or myn:MyAD_01930 or rsa:RSal33209_0845 or mgro:FZ046_05340.
- Dimethylglycine + H2O + FAD <-> Formaldehyde + Sarcosine + FADH2 in the cytosol. dimethylglycine dehydrogenase (EC 1.5.99.2), no gene assigned.
- beta-Carotene -> Isorenieratene + 8 H+ in the cytosol. rxn07391, encoded by hoh:Hoch_2162 or mauu:NCTC10437_01603 or mauu:NCTC10437_04608.
- H2O + 2 NAD + L-Histidinol <-> 2 NADH + 3 H+ + L-Histidine in the cytosol. Histidinol dehydrogenase (EC 1.1.1.23), encoded by msp:Mspyr1_29560 or rhc:RGUI_1126.
- 2-Dehydro-D-galactonate + NADP <-> 2,5-diketo-D-gluconate + NADPH + H+ in the cytosol. 2-dehydro-L-idonate:NADP+ 5-oxidoreductase (EC 1.1.1.274), encoded by msp:Mspyr1_35470 or mgi:Mflv_4697.
- 5beta-Cholestane-3alpha,7alpha,26-triol + NAD <-> NADH + H+ + 3alpha,7alpha-Dihydroxy-5beta-cholestan-26-al in the cytosol. rxn03282 (EC 1.1.1.1), encoded by reh:H16_B1699 or mit:OCO_22960 or aau:AAur_1866 or tvo:TVG1348694 or mauu:NCTC10437_00496 or rpb:RPB_1148 or bal:BACI_c34570.
- 3alpha,7alpha-Dihydroxy-5beta-cholestan-26-al + H2O + NAD <-> 3alpha,7alpha-Dihydroxy-5beta-cholestanate + NADH + 2 H+ in the cytosol. 3alpha,7alpha-Dihydroxy-5beta-cholestan-26-al:NAD+ oxidoreductase (EC 1.2.1.3), encoded by mva:Mvan_4156 or mgo:AFA91_08340 or msp:Mspyr1_36850 or rop:ROP_pROB01-04030 or bxe:Bxe_A0172 or mauu:NCTC10437_01352 or mdu:MDUV_09910 or mdu:MDUV_09510 or mgi:Mflv_4119 or mgi:Mflv_1600 or mdu:MDUV_52250 or mauu:NCTC10437_00246 or mauu:NCTC10437_00103 or rme:Rmet_4856 or mdu:MDUV_29440.
- dTDPglucose <-> dTDP-galactose in the cytosol. dTDPglucose 4-epimerase (EC 5.1.3.2), encoded by mva:Mvan_4227 or cwo:Cwoe_5134 or eba:ebA1635 or cak:Caul_5076 or sva:SVA_2032 or psp:PSPPH_4519 or msp:Mspyr1_47700 or erf:FIU90_05980 or nhl:Nhal_3621 or msp:Mspyr1_07120 or nan:AArc1_2417 or och:CES85_0751 or bgq:X265_14075.
- 3-Oxo-2-methylpropanoate + NAD + CoA <-> NADH + CO2 + Propionyl-CoA in the cytosol. 2-Methyl-3-oxopropanoate:NAD+ oxidoreductase (CoA-propanoylating) (EC 1.2.1.27), encoded by nbg:DV706_21475 or mgi:Mflv_5010 or msp:Mspyr1_03990.
- Se-Methylselenocysteine + (5-L-Glutamyl)-peptide <-> 5-L-Glutamyl-Se-methylselenocysteine + Peptide in the cytosol. (5-L-Glutamyl)-Peptide:Se-Methylselenocysteine 5-Glutamyltransferase (EC 2.3.2.2), encoded by hpaz:K756_11830 or amd:AMED_0106 or mauu:NCTC10437_02532.
- Leukotriene C4 + H2O <-> LTD4 + 2-Aminoglutaric acid in the cytosol. gamma-glutamyltranspeptidase family protein (EC 2.3.2.2), encoded by hpaz:K756_11830 or amd:AMED_0106 or mauu:NCTC10437_02532.
- 2-Aminoglutaric acid + H+ + L-3-Cyanoalanine -> gamma-Glutamyl-3-aminopropiononitrile + H2O + CO2 in the cytosol. Gamma Glutamyl Beta Aminopropiononitrile Amidohydrolase, encoded by hpaz:K756_11830 or amd:AMED_0106 or mauu:NCTC10437_02532.
- H2S + 3 H2O + NADP <-> NADPH + 5 H+ + Sulfite in the cytosol. Hydrogen Sulfide Nadp Oxidoreductase, encoded by mva:Mvan_3491 or gme:Gmet_3430 or avn:Avin_12440 or slau:SLA_6984 or mauu:NCTC10437_00351.
- H2S2O3 + O-Acetyl-L-serine + trdrd <-> Acetate + H+ + Sulfite + L-Cysteine + trdox in the cytosol. O3-Acetyl-L-serine acetate-lyase (adding hydrogen sulfide) (EC 2.5.1.47, 2.5.1.49), encoded by nfa:PNF1_240 or mgi:Mflv_4875 or mauu:NCTC10437_05203 or pfla:Pflav_073950.
- Citrate <-> Acetate + Oxaloacetate in the cytosol. Citrate Oxaloacetate-Lyase (Forming Acetate From The Pro-S Carboxymethyl Group Of Citrate) (EC 4.1.3.6), encoded by msp:Mspyr1_16410 or mauu:NCTC10437_02497 or mgi:Mflv_2556.
- L-Cysteine + O-Succinyl-L-homoserine -> Cystathionine + Succinate + H+ in the cytosol. O-Succinylhomoserine (Thiol)-Lyase (EC 2.5.1.48), encoded by mgi:Mflv_2046.
- N-Acyl-L-homoserine lactone + H2O <-> N-Acyl-L-homoserine + H+ in the cytosol. N-acyl-L-homoserine-lactone lactonohydrolase (EC 3.1.1.81), encoded by mauu:NCTC10437_01927 or mmc:Mmcs_1848 or gle:CJD39_09905 or iva:Isova_0276 or tav:G4V39_10870 or dgg:DGI_1809.
- 8'-Apo-beta-caroten-8'-al + O2 -> (2E,4E,6E)-2,6-Dimethylocta-2,4,6-trienedial + Retinal in the cytosol. All-Trans-8'-Apo-Beta-Carotenal:Oxygen 15,15'-Oxidoreductase (Bond-Cleaving) (EC 1.13.11.75, 1.14.99.41), encoded by glj:GKIL_0836 or mthn:4412656_01023 or cya:CYA_1068.
- H2O + 2 O2 + Choline -> 2 H2O2 + H+ + BET in the cytosol. choline oxidase (EC 1.1.3.17), encoded by mauu:NCTC10437_03326.
- H2O + O2 + Methanamine -> NH3 + H2O2 + Formaldehyde in the cytosol. methylamine:oxygen oxidoreductase (deaminating) (copper-containing) (EC 1.4.3.21), encoded by mauu:NCTC10437_03280 or mauu:NCTC10437_02070.
- Citrate <-> Isocitrate in the cytosol. Aconitate Hydratase, Glyoxysome (EC 4.2.1.3), encoded by mva:Mvan_2745.
- tRNA with a 3' cytidine + CTP <-> tRNA with a 3' CC + PPi + H+ in the cytosol. CTP:tRNA cytidylyltransferase (EC 2.7.7.72), encoded by fmo:C4N19_00565 or asac:ATHSA_1830 or slp:Slip_0536 or gfo:GFO_2283.
- tRNA with a 3' CC + ATP <-> tRNA with a 3' CCA end + PPi + H+ in the cytosol. ATP:tRNA adenylyltransferase (EC 2.7.7.72), encoded by fmo:C4N19_00565 or asac:ATHSA_1830 or slp:Slip_0536 or gfo:GFO_2283.
- D-GlcA-beta-(1->2)-D-Man-alpha-(1->3)-D-Glc-beta-(1->4)-D-Glc-alpha-1-diphospho-ditrans,octacis-undecaprenol + GDP-mannose <-> D-Man-beta-(1,4)- GlcA-beta-(1,2)-D-Man-alpha-(1,3)-D-Glc-beta-(1,4)-Glc-alpha-1-diphosphoundecaprenol + GDP in the cytosol. GDP-mannose:GlcA-beta-(1->2)-D-Man-alpha-(1->3)-D-Glc-beta-(1->4)-D-Glc-alpha-1-diphospho-ditrans,octacis-undecaprenol 4-beta-mannosyltransferase (EC 2.4.1.251), encoded by rbh:B4966_11290 or aef:GEV26_02180 or moy:CVS54_00661.
- Adenylylselenate + ATP <-> 3'-Phosphoadenylylselenate + ADP + H+ in the cytosol. ATP:adenylylsulfate 3'-phosphotransferase (EC 2.7.1.25), encoded by nde:NIDE0411 or mauu:NCTC10437_00385 or mva:Mvan_4422 or alus:STSP2_00020 or rpe:RPE_1761 or brc:BCCGELA001_32535 or boi:BLM15_06860 or brq:CIT40_27720.
- Monocarboxylic acid amide + H2O <-> NH3 + Carboxylic acid in the cytosol. Monocarboxylic acid amide amidohydrolase (EC 3.5.1.4), encoded by mauu:NCTC10437_02860 or fbt:D770_25305 or mauu:NCTC10437_02065 or mva:Mvan_3824 or mtem:GCE86_24145 or mrh:MycrhN_1728 or vei:Veis_0353 or lagg:B0E33_10030 or mvq:MYVA_1393.
- 2-Glyceride + H2O <-> Carboxylic acid + H+ + Glycerol in the cytosol. 2-Acylglycerol Acylhydrolase (EC 3.1.1.23), encoded by mari:ACP86_06690.
- 2 Phosphatidylglycerol dioctadecanoyl <-> cardiolipin tetraoctadecanoyl + Glycerol in the cytosol. cardiolipin synthase (periplasmic, n-C18:0), no gene assigned.
- cardiolipin tetraoctadecanoyl + H2O <-> 1,2-dioctadecanoyl-sn-glycerol 3-phosphate + Phosphatidylglycerol dioctadecanoyl in the cytosol. cardiolipin hydrolase (periplasm, n-C18:0), no gene assigned.
- 1-octadecanoyl-sn-glycerol 3-phosphate + 2 H+ + Octadecanoyl-ACP <-> 1,2-dioctadecanoyl-sn-glycerol 3-phosphate + ACP in the cytosol. 1-octadecanoyl-sn-glycerol 3-phosphate O-acyltransferase (n-C18:0) (EC 2.3.1.51), no gene assigned.
- 16 NADPH + 15 H+ + Acetoacetyl-ACP + 7 Malonyl-acyl-carrierprotein- <-> Octadecanoyl-ACP + 8 H2O + 16 NADP + 7 CO2 + 7 ACP in the cytosol. Fatty Acid Biosynthesis (N-C18:0), no gene assigned.
- 1-tetradecanoyl-sn-glycerol 3-phosphate + H+ + Myristoyl-ACP <-> 1,2-ditetradecanoyl-sn-glycerol 3-phosphate + ACP in the cytosol. 1-tetradecanoyl-sn-glycerol 3-phosphate O-acyltransferase (n-C14:0) (EC 2.3.1.51), no gene assigned.
- Palmitoyl-ACP + 2 H+ + Glycerol-3-phosphate <-> 1-hexadecanoyl-sn-glycerol 3-phosphate + ACP in the cytosol. glycerol-3-phosphate acyltransferase (C16:0) (EC 2.3.1.15), no gene assigned.
- H+ + Glycerol-3-phosphate + Octadecanoyl-ACP <-> ACP + 1-octadecanoyl-sn-glycerol 3-phosphate in the cytosol. glycerol-3-phosphate acyltransferase (C18:0) (EC 2.3.1.15), no gene assigned.
- Glycerol-3-phosphate + Myristoyl-ACP <-> ACP + 1-tetradecanoyl-sn-glycerol 3-phosphate in the cytosol. glycerol-3-phosphate acyltransferase (C14:0) (EC 2.3.1.15), no gene assigned.
- H2O + 1,2-dihexadecanoyl-sn-glycerol 3-phosphate <-> H+ + Palmitate + 1-hexadecanoyl-sn-glycerol 3-phosphate in the cytosol. Phospholipase A2 (phosphatidate, n-C16:0) (periplasm) (EC 3.1.1.4), no gene assigned.
- CDP-1,2-ditetradecanoylglycerol + H2O <-> CMP + H+ + 1,2-ditetradecanoyl-sn-glycerol 3-phosphate in the cytosol. CDP-Diacylglycerol pyrophostatase (n-C14:0) (EC 3.6.1.26), no gene assigned.
- H2O + 1,2-ditetradecanoyl-sn-glycerol 3-phosphate <-> 1,2-Diacyl-sn-glycerol ditetradecanoyl + Phosphate + H+ in the cytosol. Phosphatidate phosphatase (n-C14:0) (EC 3.1.3.4), no gene assigned.
- UDP-glucose + 1,2-Diacyl-sn-glycerol ditetradecanoyl <-> Monoglucosyl-1,2 dimyristoylglycerol + UDP in the cytosol. myristoyl-UDP-glucosyltransferase (monoglucosyl), no gene assigned.
- 0.005 Phosphatidylglycerophosphate ditetradecanoyl + 0.005 Phosphatidylglycerophosphate dihexadecanoyl + 0.005 Diglucosyl-1,2 dimyristoylglycerol + 0.005 Phosphatidylglycerol dioctadecanoyl + 0.005 Diglucosyl-1,2 dipalmitoylglycerol + 0.005 Monoglucosyl-1,2 dipalmitoylglycerol + 0.005 Monoglucosyl-1,2 dimyristoylglycerol -> Lipid in the cytosol. Lipid composition, no gene assigned.
- UDP-glucose + Monoglucosyl-1,2 dimyristoylglycerol <-> UDP + Diglucosyl-1,2 dimyristoylglycerol in the cytosol. myristoyl-UDP-glucosyltransferase (diglucosyl), no gene assigned.
- Purine + Ribose 1-phosphate -> Nebularine + Phosphate in the cytosol. Purine-Nucleoside:Phosphate Ribosyltransferase (EC 2.4.2.1), encoded by mauu:NCTC10437_01313.
- Geranylgeranyl diphosphate + NADPH + 5 H+ <-> NADP + Phytyl diphosphate in the cytosol. Geranylgeranyl Reductase, encoded by rpd:RPD_3745 or rva:Rvan_1004.
- N-Acetylmuramoyl-Ala + H2O <-> N-Acetyl-D-muramoate + L-Alanine in the cytosol. N-Acetylmuramoyl-Ala amidohydrolase (EC 3.5.1.28), encoded by mgi:Mflv_1286 or micg:GJV80_20440 or cth:Cthe_0605 or roc:HF520_02550 or bcx:BCA_1108 or dau:Daud_1669 or bmyo:BG05_4820 or mgi:Mflv_0837 or hoe:IMCC20628_00850.
- 2 H+ + 2 Reducedferredoxin <-> 2 Oxidizedferredoxin + H2 in the cytosol. (FeFe)-hydrogenase (EC 1.12.7.2, 1.12.99.-), encoded by thg:TCELL_1277 or mif:Metin_0383 or ppd:Ppro_3524 or bih:BIP78_0246 or barc:AOA65_1722 or nth:Nther_0884.
- CO2 + H+ + Succinyl-CoA + Reducedferredoxin <-> CoA + 2-Oxoglutarate + Oxidizedferredoxin in the cytosol. 2-oxoglutarate synthase (EC 1.2.7.3), encoded by msp:Mspyr1_20510 or mva:Mvan_3964.
- 7 H+ + Selenite + 6 Reducedferredoxin <-> 3 H2O + Selenide + 6 Oxidizedferredoxin in the cytosol. Hydrogen-sulfide:ferredoxin oxidoreductase (EC 1.8.7.1), encoded by mgi:Mflv_2686.
- Neurosporene + H2 -> zeta-Carotene in the cytosol. Zeta Carotene Hydrogen Donor Oxygen Oxidoreductase, encoded by moc:BB934_38285 or mauu:NCTC10437_04605 or mhas:MHAS_02872.
- 12 Reduced-ferredoxins + 40 H2O + 40 ATP + N2 <-> 12 Oxidized-ferredoxins + 40 ADP + 40 Phosphate + 2 NH3 + 26 H+ + 3 H2 in the cytosol. rxn41598_c (EC 1.18.6.2), no gene assigned.
- H2O + NAD + UDP-glucose -> UDPglucuronate + NADH + 4 H+ in the cytosol. Udp Glucose Nad 6 Oxidoreductase, encoded by mva:Mvan_0598 or mauu:NCTC10437_01409.
- N-Acetyl-beta-D-galactosaminyl-(1->4)-beta-D- glucuronosylproteoglycan + UDPglucuronate <-> beta-D-Glucuronosyl-(1->3)-N-acetyl-beta-D-galactosaminyl-(1->4)- beta-D-glucuronosylproteoglycan + UDP in the cytosol. Alpha-D-Glucuronate:N-Acetyl-Beta-D-Galactosaminyl-(1->4)-Beta-D-Glucuronosyl-Proteoglycan 3-Beta-Glucuronosyltransferase (EC 2.4.1.226), encoded by this:HZT40_01845.
- NADH + 2 H+ + Riboflavin <-> Reduced riboflavin + NAD in the cytosol. Reduced-Riboflavin:Nad+ Oxidoreductase (EC 1.5.1.30, 1.5.1.41), encoded by ldb:Ldb2060 or pap:PSPA7_1006.
- NADH + FAD + H+ <-> NAD + FADH2 in the cytosol. Fadh2:Nad+ Oxidoreductase (EC 1.5.1.37), encoded by ldb:Ldb2060 or pap:PSPA7_1006.
- Acyl-[acyl-carrier protein] + NADP <-> trans-2,3-Dehydroacyl-[acyl-carrier protein] + NADPH + H+ in the cytosol. 1.3.1.10-RXN (EC 1.3.1.104, 1.3.1.39), encoded by caba:SBC2_30110.
- Cobalt-precorrin 6B + 2 S-Adenosyl-L-methionine <-> Cobalt-precorrin 8 + CO2 + 2 S-Adenosyl-homocysteine + H+ in the cytosol. precorrin-6Y C5,15-methyltransferase (decarboxylating) (EC 2.1.1.132), encoded by mka:MK1037.
- 2-Inosose -> D-2,3-Diketo 4-deoxy-epi-inositol + H2O in the cytosol. R05659, encoded by rxy:Rxyl_1722 or mvq:MYVA_0358 or mvq:MYVA_3811.
- (R)-3-Hydroxyacyl-CoA <-> trans-2-Enoyl-CoA + H2O in the cytosol. (3R)-3-hydroxyacyl-CoA hydro-lyase (EC 4.2.1.119), encoded by nas:GCU68_16465 or naj:B1756_11370 or npl:FGF80_15965 or htu:Htur_2338 or pcay:FRD00_09620.
- Protein serine + Dolichyl phosphate D-mannose <-> O-D-Mannosylprotein + H+ + Dolichyl phosphate in the cytosol. Dolichyl-phosphate-D-mannose:protein O-D-mannosyltransferase (EC 2.4.1.109), encoded by kra:Krad_0362 or msp:Mspyr1_13270.
- H2O + Adenosine 3-5-bisphosphate -> Phosphate + AMP in the cytosol. 3'(2'),5'-BISPHOSPHATE-NUCLEOTIDASE-RXN (EC 3.1.3.7), encoded by msp:Mspyr1_23630 or msp:Mspyr1_33820 or rhw:BFN03_11390 or kst:KSMBR1_2007 or dal:Dalk_2742 or mauu:NCTC10437_04148.
- Monocarboxylic acid amide <-> R-CN + H2O in the cytosol. Monocarboxylic acid amide hydro-lyase (EC 4.2.1.84), encoded by mgi:Mflv_1011 or shy:SHJG_0832.
- Aldoxime <-> H2O + R-CN in the cytosol. Acetaldehyde oxime hydro-lyase (EC 4.99.1.5), encoded by noh:G5V57_16060.
- ATP + D-Fructose <-> ADP + H+ + D-fructose-6-phosphate in the cytosol. Fructokinase (EC 2.7.1.1, 2.7.1.4), encoded by micg:GJV80_01630 or mauu:NCTC10437_04632.
- 4-Carboxy-4-hydroxy-2-oxoadipate <-> 4-Carboxy-2-oxo-3-hexenedioate + H2O in the cytosol. 4-Carboxy-4-hydroxy-2-oxoadipate hydro-lyase (EC 4.2.1.80), encoded by mauu:NCTC10437_05001 or mshg:MSG_03540.
- UDP-L-arabinofuranose <-> UDP-L-arabinose in the cytosol. Os03g0599800 protein (EC 5.4.99.30), encoded by panp:PSNIH2_13110 or msp:Mspyr1_50280.
- 2 S + S-Adenosyl-L-methionine + Protein N6-(octanoyl)lysine <-> Protein N6-(lipoyl)lysine + L-Methionine + H+ + 5'-Deoxyadenosine in the cytosol. Protein N6 Octanoyl Lysine Sulfur Sulfurtransferase, encoded by msp:Mspyr1_22640.
- Starch <-> Dextrin in the cytosol. Alpha-Amylase, Amy3, Putative / 1,4-Alpha-D-Glucan Glucanohydrolase, Putative (EC 3.2.1.1), encoded by nwr:E3U44_15235 or ane:AN27039_2003.
- NAD + Dihydrolipoamide <-> NADH + H+ + Lipoamide in the cytosol. Dihydrolipoamide Dehydrogenase (EC 1.8.1.4), encoded by nsr:NS506_03143 or cthm:CFE_2278 or pmad:BAY61_14600 or mva:Mvan_0794 or sace:GIY23_15780 or gsb:GSUB_12350 or cdrk:B9W14_22275 or hym:N008_21590.
- Lipoamide + H+ + 3-Methyl-2-oxobutanoate -> S-(2-Methylpropionyl)-dihydrolipoamide + CO2 in the cytosol. 3-Methyl-2-Oxobutanoate:Lipoamide Oxidoreductase(Decarboxylating And Acceptor-2-Methylpropanoylating) (EC 1.2.4.4), encoded by mauu:NCTC10437_04796 or mrh:MycrhN_0137 or ara:Arad_3395.
- 2-Oxo-3-methylvalerate + H+ + Lipoamide <-> S-(2-Methylbutanoyl)-dihydrolipoamide + CO2 in the cytosol. 2-oxoisovalerate dehydrogenase, putative / 3-methyl-2-oxobutanoate dehydrogenase, putative / branched-chain alpha-keto acid dehydrogenase E1 alpha subunit, putative (EC 1.2.4.4), encoded by mauu:NCTC10437_04796 or mrh:MycrhN_0137 or ara:Arad_3395.
- Pyruvate + H+ + Lipoamide -> CO2 + S-Acetyldihydrolipoamide in the cytosol. PYRUVATEDECARB-RXN (EC 1.2.4.1), encoded by sqz:FQU76_30265 or mva:Mvan_1408 or sqz:FQU76_30270 or mgro:FZ046_12665 or mauu:NCTC10437_03509 or mye:AB431_12210.
- H+ + 5 PRPP + 3 Quinolinate -> 6 PPi + 13 CO + 3 Nicotinate ribonucleotide in the cytosol. Nicotinate Nucleotide Pyrophosphate Phosphoribosyltransferase Carboxylating, encoded by mva:Mvan_2800.
- Plastoquinol-9 + 2 Oxidized plastocyanin <-> Plastoquinone A + 2 Reduced plastocyanin + 2 H+ in the cytosol. Plastoquinol:oxidized-plastocyanin oxidoreductase (EC 1.10.9.1), encoded by nsr:NS506_02730.
- Plastoquinol-1 + 2 Oxidized plastocyanin <-> Plastoquinone-1 + 2 H+ + 2 Reduced plastocyanin in the cytosol. Plastoquinol:oxidized-plastocyanin oxidoreductase (EC 1.10.9.1), encoded by nsr:NS506_02730.
- H+ + Tartrate -> CO2 + Glycerate in the cytosol. (R,R)-Tartrate Carboxy-Lyase (D-Glycerate-Forming) (EC 4.1.1.73), encoded by mgo:AFA91_23450.
- tRNA uridine + C15812 + ATP <-> tRNA containing s2U + C15811 + PPi + AMP in the cytosol. [enzyme]-S-sulfanylcysteine:tRNA-uridine sulfurtransferase(ATP-hydrolysing) (EC 2.8.1.4), encoded by mauu:NCTC10437_01957.
- H2O + L-methylmalonyl-CoA -> CoA + H+ + Methylmalonate in the cytosol. rxn02425, encoded by sdx:C4B68_27570.
- H2O + 1,3-Bisphospho-D-glycerate -> Phosphate + H+ + 3-Phosphoglycerate in the cytosol. Acylphosphatase (EC 3.6.1.7), encoded by mauu:NCTC10437_02019 or pecq:AD017_30410.
- NAD + 4-(Phosphonooxy)-threonine -> NADH + CO2 + 3-Amino-2-oxopropyl phosphate in the cytosol. 4-(phosphonooxy)threonine:NAD oxidoreductase (EC 1.1.1.262), encoded by rhj:HZY79_12550.
- Se-Adenosylselenohomocysteine + H2O <-> Selenohomocysteine + Adenosine in the cytosol. Se-Adenosylselenohomocysteine hydrolase (EC 3.3.1.1), encoded by osp:Odosp_1429 or mgi:Mflv_4717.
- L-Serine + Selenohomocysteine <-> Selenocystathionine + H2O in the cytosol. L-Serine hydro-lyase (adding homocysteine) (EC 4.2.1.22), encoded by mgi:Mflv_2043.
- Selenocystathionine + H2O <-> NH3 + 2-Oxobutyrate + Selenocysteine in the cytosol. Selenocystathionine Lysteine-lyase (deaminating) (EC 4.4.1.1), encoded by mvq:MYVA_2031.
- D-Glc-beta-(1->4)-Glc-alpha-1-diphospho-ditrans,octacis-undecaprenol + GDP-mannose <-> D-Man-alpha-(1->3)-D-Glc-beta-(1->4)-D-Glc-alpha-1-diphospho-ditrans,octacis-undecaprenol + GDP in the cytosol. GDP-mannose:D-Glc-beta-(1->4)-Glc-alpha-1-diphospho-ditrans,octacis-undecaprenol 3-alpha-mannosyltransferase (EC 2.4.1.252), encoded by fes:HER31_17020.
- Base Q + tRNA guanine <-> tRNA queuine + Guanine in the cytosol. tRNA-guanine:queuine tRNA-ribosyltransferase (EC 2.4.2.29), encoded by mgi:Mflv_1228.
- D-Glucuronyl-N-acetyl-1,3-beta-D-galactosaminylproteoglycan + UDP-N-acetyl-D-galactosamine <-> N-Acetyl-beta-D-galactosaminyl-1,4-beta-D-glucuronyl-N-acetyl-1,3- beta-D-galactosaminylproteoglycan + UDP in the cytosol. Udp-N-Acetyl-D-Galactosamine:D-Glucuronyl-N-Acetyl-1,3-Beta-D-Galactosaminylproteoglycan Beta-1,4-N-Acetylgalactosaminyltransferase (EC 2.4.1.175), encoded by this:HZT40_01845.
- L-2-Amino-4-(hydroxymethylphosphinyl)butanoate + Acetyl-CoA <-> N-Acetylphinothricin + CoA + H+ in the cytosol. acetyl-CoA:phosphinothricin N-acetyltransferase (EC 2.3.1.183), encoded by ag:CAA35093.
- kdo2-lipid a + Undecaprenyl phosphate alpha-L-Ara4N <-> alpha-Kdo-(2->4)-alpha-Kdo-(2->6)-[4-P-L-Ara4N]-lipid A + (2Z,6Z,10Z,14Z,18Z,22Z,26Z,30Z,34E,38E)-3,7,11,15,19,23,27,31,35,39,43-undecamethyltetratetraconta-2,6,10,14,18,22,26,30,34,38,42-undecaen-1-yl phosphate in the cytosol. 4-amino-4-deoxy-alpha-L-arabinopyranosyl ditrans,octacis-undecaprenyl phosphate:KDO2-lipid A 4-amino-4-deoxy-alpha-L-arabinopyranosyltransferase (EC 2.4.2.43), encoded by tgr:Tgr7_3093.
- (2Z,6Z,10Z,14Z,18Z,22Z,26Z,30Z,34E,38E)-3,7,11,15,19,23,27,31,35,39,43-undecamethyltetratetraconta-2,6,10,14,18,22,26,30,34,38,42-undecaen-1-yl phosphate + UDP-glucose <-> alpha-D-Glucopyranosyl-diphospho-ditrans,octacis-undecaprenol + UMP in the cytosol. UDP-glucose:ditrans,octacis-undecaprenyl-phosphate glucose phosphotransferase (EC 2.7.8.31), encoded by psuw:WQ53_08570 or psd:DSC_07625 or nim:W01_08590.
- Lipid IV(A) + Undecaprenyl phosphate alpha-L-Ara4N <-> Lipid IIA + (2Z,6Z,10Z,14Z,18Z,22Z,26Z,30Z,34E,38E)-3,7,11,15,19,23,27,31,35,39,43-undecamethyltetratetraconta-2,6,10,14,18,22,26,30,34,38,42-undecaen-1-yl phosphate in the cytosol. Undecaprenyl Phosphate-Alpha-L-Ara4N Transferase (EC 2.4.2.43), encoded by tgr:Tgr7_3093.
- kdo2-lipid iva + Undecaprenyl phosphate alpha-L-Ara4N <-> 4'-alpha-L-Ara4N-alpha-KDO-(2->4)-alpha-KDO-(2->6)-lipid IVA + (2Z,6Z,10Z,14Z,18Z,22Z,26Z,30Z,34E,38E)-3,7,11,15,19,23,27,31,35,39,43-undecamethyltetratetraconta-2,6,10,14,18,22,26,30,34,38,42-undecaen-1-yl phosphate in the cytosol. Undecaprenyl Phosphate-Alpha-L-Ara4N Transferase (EC 2.4.2.43), encoded by tgr:Tgr7_3093.
- 4a-Hydroxytetrahydrobiopterin <-> Dihydrobiopterin + H2O in the cytosol. 4a-hydroxytetrahydrobiopterin hydro-lyase (EC 4.2.1.96), encoded by cart:PA27867_1125.
- NADH + H+ + Oxidized glutathione <-> NAD + 2 GSH in the cytosol. glutathione-disulfide reductase (EC 1.8.1.7), encoded by mzh:Mzhil_1631.
- 14 Farnesylfarnesylgeraniol + 37 1-4-Dihydroxy-2-naphthoate <-> 27 CO2 + 14 PPi + 135 H+ + 47 2dmmq7 in the cytosol. R05617_c, encoded by mauu:NCTC10437_00737.
- O2 + L-Malate -> H2O2 + Oxaloacetate in the cytosol. Malate Oxidase (EC 1.1.3.3), encoded by mgi:Mflv_4052 or acti:UA75_05545.
- [Protein]-L-serine + UDP-N-acetylglucosamine <-> [Protein]-3-O-(N-acetyl-D-glucosaminyl)-L-serine + UDP in the cytosol. UDP-N-acetyl-D-glucosamine:protein-O-beta-N-acetyl-D-glucosaminyl transferase (EC 2.4.1.255), encoded by prm:EW15_0049.
- H2O + ATP + Selenomethionine <-> Se-Adenosylselenomethionine + Phosphate + PPi + H+ in the cytosol. Atp:L-Selenomethione S-Adenosyltransferase (EC 2.5.1.6), encoded by mcb:Mycch_2405.
- 1,2-Diacyl-sn-glycerol dihexadecanoyl + ATP <-> 1,2-dihexadecanoyl-sn-glycerol 3-phosphate + ADP in the cytosol. diacylglycerol kinase (n-C16:0) (EC 2.7.1.107), no gene assigned.
- CDP-1,2-dihexadecanoylglycerol + H2O <-> CMP + H+ + 1,2-dihexadecanoyl-sn-glycerol 3-phosphate in the cytosol. CDP-Diacylglycerol pyrophostatase (n-C16:0) (EC 3.6.1.26), no gene assigned.
- H2O [extracellular] + 2 K+ [extracellular] + ATP [cytosol] + 3 Na+ [extracellular] <-> 2 K+ [cytosol] + ADP [cytosol] + Phosphate [cytosol] + H+ [cytosol] + 3 Na+ [cytosol]. Sodium Pump (EC 3.6.3.9, 7.2.2.l), no gene assigned.
- 0.5 CTP + 0.5 UTP + 2 ATP + 0.5 GTP + H2O -> RNA transcription + 2 ADP + 2 Phosphate + PPi in the cytosol. RNA transcription, no gene assigned.
- Dimethylglycine + H2O + O2 -> H2O2 + Formaldehyde + Sarcosine in the cytosol. N,N-Dimethylglycine:oxygen oxidoreductase (demethylating) (EC 1.5.3.10), no gene assigned.
- UDP-glucose + 1,2-Diacyl-sn-glycerol dihexadecanoyl <-> UDP + Monoglucosyl-1,2 dipalmitoylglycerol in the cytosol. palmitoyl-UDP-glucosyltransferase (monoglucosyl), no gene assigned.
- Monoglucosyl-1,2 dipalmitoylglycerol + UDP-glucose <-> Diglucosyl-1,2 dipalmitoylglycerol + UDP in the cytosol. palmitoyl-UDP-glucosyltransferase (diglucosyl), no gene assigned.
- dATP + 0.5 dCTP + TTP + 0.5 dGTP + 4 ATP + H2O -> DNA replication + 4 ADP + 4 Phosphate + PPi in the cytosol. DNA replication, no gene assigned.
- Glycerol-3-phosphate + CDP-1,2-ditetradecanoylglycerol <-> CMP + Phosphatidylglycerophosphate ditetradecanoyl in the cytosol. Phosphatidylglycerol synthase (n-C14:0) (EC 2.7.8.5), no gene assigned.
- 0.005 BIOT + 0.005 PAN + 0.005 Pyridoxol + 0.005 Folate + 0.005 Nicotinamide + 0.005 ABEE + 0.005 Riboflavin + 0.005 Thiamin + 0.005 Co2+ + 0.005 Mn2+ + 0.005 Mg + 0.005 Na+ + 0.005 Ca2+ + 0.005 Fe2+ + 0.005 K+ + 0.005 Cl- + 0.005 Acetyl-CoA + 0.0005 CoA + 0.0005 FAD + 0.005 NAD + 0.005 NADH + 0.005 NADP + 0.005 NADPH + 0.005 ATP + 0.005 ADP + 0.5 Phosphate + 0.005 PPi + 0.005 GTP + 0.005 GDP -> Cofactor Pool in the cytosol. Cofactor Pool, no gene assigned.
- Glycerol-3-phosphate + CDP-1,2-dihexadecanoylglycerol <-> CMP + Phosphatidylglycerophosphate dihexadecanoyl in the cytosol. Phosphatidylglycerol synthase (n-C16:0) (EC 2.7.8.5), no gene assigned.
- H2CO3 + Holo-[carboxylase] + ATP <-> Phosphate + Carboxybiotin-carboxyl-carrier protein + ADP + H+ in the cytosol. biotin carboxylase (EC 6.3.4.14), encoded by mva:Mvan_1664 or mgi:Mflv_2553.
- Acetyl-CoA + Carboxybiotin-carboxyl-carrier protein <-> Malonyl-CoA + Holo-[carboxylase] in the cytosol. Acetyl-Coa Carboxylase (Biotin-Dependent) (EC 6.4.1.2), encoded by lfr:LC40_0226 or mauu:NCTC10437_03515.
- O2 + 4 H+ + 4 Cytochrome c2+ <-> 2 H2O + 4 Cytochrome c3+ in the cytosol. Cytochrome C Oxidase (EC 1.7.2.1, 1.9.3.1), encoded by mgi:Mflv_2949 or msp:Mspyr1_22880 or mgi:Mflv_5384 or mauu:NCTC10437_01934 or mgi:Mflv_1196 or cqf:GBG65_17490.
- H2O + Nitrite + 2 Cytochrome c3+ <-> Nitrate + 3 H+ + 2 Cytochrome c2+ in the cytosol. Nitrite:(acceptor) oxidoreductase (EC 1.7.99.4), encoded by afi:Acife_2078.

Genes: mva:Mvan_1664, mgi:Mflv_2553, mro:MROS_1678, mmed:Mame_02196, ccro:CMC5_043940, mauu:NCTC10437_00161, mgi:Mflv_4238, mva:Mvan_5213, mva:Mvan_2122, mauu:NCTC10437_04671, aja:AJAP_05535, rhs:A3Q41_00867, bsto:C0V70_14585, din:Selin_2550, dti:Desti_0042, wma:WM2015_2827, pace:A6070_09885, saq:Sare_0691, rhb:NY08_1527, nio:NITINOP_1194, gei:GEI7407_1608, ali:AZOLI_2108, dej:AWY79_05165, mbd:MEBOL_006620, vai:BU251_08530, orm:HTY61_05640, rpod:E0E05_07375, mmet:MCMEM_0128, scl:sce8626, mcw:A8L33_06330, mrm:A7982_09144, gtl:EP073_00665, mbu:Mbur_2108, mzi:HWN40_06070, hoh:Hoch_0319, fra:Francci3_2523, swo:Swol_0600, din:Selin_1676, msl:Msil_0424, agv:OJF2_25870, slac:SKTS_23530, syj:D082_17190, fer:FNB15_15710, lbi:LEPBI_p0053, mauu:NCTC10437_00463, mauu:NCTC10437_01948, mdr:MDOR_16910, mva:Mvan_2342, mva:Mvan_1944, mlb:MLBr02563, mjl:Mjls_4688, mshg:MSG_01621, mshg:MSG_03827, mtc:MT1218, cpra:CPter91_5287, rfs:C1I64_16725, lez:GLE_2734, smd:Smed_3499, tbh:Tbon_12115, das:Daes_0512, afu:AF_0343, muz:H4N58_00355, mva:Mvan_2126, sro:Sros_2210, emg:BBD33_11400, phw:G7075_11330, dat:HRM2_16600, noa:BKM31_32915, now:GBF35_11770, mfol:DXT68_14260, mauu:NCTC10437_05619, lxy:O159_27230, mrh:MycrhN_2410, mah:MEALZ_0770, mrm:A7982_00879, sen:SACE_3928, sini:GT972_07865, kak:Kalk_07360, samy:DB32_006288, msm:MSMEG_5863, mva:Mvan_4156, mgo:AFA91_08340, msp:Mspyr1_36850, rop:ROP_pROB01-04030, bxe:Bxe_A0172, mauu:NCTC10437_01352, mdu:MDUV_09910, mdu:MDUV_09510, mgi:Mflv_4119, mgi:Mflv_1600, mdu:MDUV_52250, mauu:NCTC10437_00246, mauu:NCTC10437_00103, rme:Rmet_4856, mdu:MDUV_29440, mva:Mvan_3201, thk:CCZ27_02360, mauu:NCTC10437_05241, sct:SCAT_0269, myn:MyAD_01930, rsa:RSal33209_0845, mgro:FZ046_05340, hoh:Hoch_2162, mauu:NCTC10437_01603, mauu:NCTC10437_04608, msp:Mspyr1_29560, rhc:RGUI_1126, msp:Mspyr1_35470, mgi:Mflv_4697, reh:H16_B1699, mit:OCO_22960, aau:AAur_1866, tvo:TVG1348694, mauu:NCTC10437_00496, rpb:RPB_1148, bal:BACI_c34570, mva:Mvan_4227, cwo:Cwoe_5134, eba:ebA1635, cak:Caul_5076, sva:SVA_2032, psp:PSPPH_4519, msp:Mspyr1_47700, erf:FIU90_05980, nhl:Nhal_3621, msp:Mspyr1_07120, nan:AArc1_2417, och:CES85_0751, bgq:X265_14075, nbg:DV706_21475, mgi:Mflv_5010, msp:Mspyr1_03990, hpaz:K756_11830, amd:AMED_0106, mauu:NCTC10437_02532, mva:Mvan_3491, gme:Gmet_3430, avn:Avin_12440, slau:SLA_6984, mauu:NCTC10437_00351, mauu:NCTC10437_01927, mmc:Mmcs_1848, gle:CJD39_09905, iva:Isova_0276, tav:G4V39_10870, dgg:DGI_1809, glj:GKIL_0836, mthn:4412656_01023, cya:CYA_1068, mauu:NCTC10437_03326, moc:BB934_38285, mauu:NCTC10437_04605, mhas:MHAS_02872, mauu:NCTC10437_04796, mrh:MycrhN_0137, ara:Arad_3395, psuw:WQ53_08570, psd:DSC_07625, nim:W01_08590, sqz:FQU76_30265, mva:Mvan_1408, sqz:FQU76_30270, mgro:FZ046_12665, mauu:NCTC10437_03509, mye:AB431_12210, mauu:NCTC10437_03280, mauu:NCTC10437_02070, mva:Mvan_2745, fmo:C4N19_00565, asac:ATHSA_1830, slp:Slip_0536, gfo:GFO_2283, rbh:B4966_11290, aef:GEV26_02180, moy:CVS54_00661, nde:NIDE0411, mauu:NCTC10437_00385, mva:Mvan_4422, alus:STSP2_00020, rpe:RPE_1761, brc:BCCGELA001_32535, boi:BLM15_06860, brq:CIT40_27720, mauu:NCTC10437_02860, fbt:D770_25305, mauu:NCTC10437_02065, mva:Mvan_3824, mtem:GCE86_24145, mrh:MycrhN_1728, vei:Veis_0353, lagg:B0E33_10030, mvq:MYVA_1393, mauu:NCTC10437_01313, rpd:RPD_3745, rva:Rvan_1004, mgi:Mflv_1286, micg:GJV80_20440, cth:Cthe_0605, roc:HF520_02550, bcx:BCA_1108, dau:Daud_1669, bmyo:BG05_4820, mgi:Mflv_0837, hoe:IMCC20628_00850, thg:TCELL_1277, mif:Metin_0383, ppd:Ppro_3524, bih:BIP78_0246, barc:AOA65_1722, nth:Nther_0884, lfr:LC40_0226, mauu:NCTC10437_03515, mva:Mvan_0598, mauu:NCTC10437_01409, ldb:Ldb2060, pap:PSPA7_1006, mgi:Mflv_2949, msp:Mspyr1_22880, mgi:Mflv_5384, mauu:NCTC10437_01934, mgi:Mflv_1196, cqf:GBG65_17490, caba:SBC2_30110, mka:MK1037, rxy:Rxyl_1722, mvq:MYVA_0358, mvq:MYVA_3811, nas:GCU68_16465, naj:B1756_11370, npl:FGF80_15965, htu:Htur_2338, pcay:FRD00_09620, msp:Mspyr1_20510, mva:Mvan_3964, kra:Krad_0362, msp:Mspyr1_13270, msp:Mspyr1_23630, msp:Mspyr1_33820, rhw:BFN03_11390, kst:KSMBR1_2007, dal:Dalk_2742, mauu:NCTC10437_04148, mgi:Mflv_1011, shy:SHJG_0832, micg:GJV80_01630, mauu:NCTC10437_04632, afi:Acife_2078, myn:MyAD_22655, mva:Mvan_5030, mdu:MDUV_51600, pgm:PGRAT_12305, mauu:NCTC10437_05001, mshg:MSG_03540, nfa:PNF1_240, mgi:Mflv_4875, mauu:NCTC10437_05203, pfla:Pflav_073950, panp:PSNIH2_13110, msp:Mspyr1_50280, mgi:Mflv_2043, msp:Mspyr1_22640, nwr:E3U44_15235, ane:AN27039_2003, nsr:NS506_03143, cthm:CFE_2278, pmad:BAY61_14600, mva:Mvan_0794, sace:GIY23_15780, gsb:GSUB_12350, cdrk:B9W14_22275, hym:N008_21590, ccr:CC_3396, eum:ECUMN_0354, cse:Cseg_0294, mva:Mvan_2800, nsr:NS506_02730, mgo:AFA91_23450, mauu:NCTC10437_01957, noh:G5V57_16060, sdx:C4B68_27570, mauu:NCTC10437_02019, pecq:AD017_30410, rhj:HZY79_12550, osp:Odosp_1429, mgi:Mflv_4717, fes:HER31_17020, mgi:Mflv_1228, this:HZT40_01845, mgi:Mflv_2686, ag:CAA35093, tgr:Tgr7_3093, cart:PA27867_1125, mzh:Mzhil_1631, mauu:NCTC10437_00737, mgi:Mflv_4052, acti:UA75_05545, prm:EW15_0049, msp:Mspyr1_16410, mauu:NCTC10437_02497, mgi:Mflv_2556, mcb:Mycch_2405, mgi:Mflv_2046, mvq:MYVA_2031, mari:ACP86_06690